Tyrosine metabolism in Saccharomyces cerevisiae S288C
Subsystem of Model Exported from COBRA Toolbox (hongzhonglu/yeast_GEM_multi_omics_analysis), a genome-scale metabolic model of Saccharomyces cerevisiae S288C. It holds 9 reactions and 7 genes.

1. aldehyde dehydrogenase (tryptophol, NAD) (r_0186)
   H+ + indol-3-ylacetaldehyde + NADH => NAD + tryptophol  (cytoplasm)
   Genes: ADH5 [YBR145W] or SFA1 [YDL168W] or ADH1 [YOL086C]

2. aldehyde dehydrogenase (tryptophol, NAD) (r_0187)
   H+ + indol-3-ylacetaldehyde + NADH => NAD + tryptophol  (cytoplasm)
   Genes: ADH4 [YGL256W] or ADH3 [YMR083W]

3. tyrosine transaminase (r_1063)
   3-(4-hydroxyphenyl)pyruvate + L-glutamate <=> 2-oxoglutarate + L-tyrosine  (cytoplasm)
   Genes: ARO8 [YGL202W]

4. tyrosine transaminase (r_1065)
   3-(4-hydroxyphenyl)pyruvate + L-glutamate => 2-oxoglutarate + L-tyrosine  (cytoplasm)
   Genes: AAT2 [YLR027C]

5. acid phosphatase / phosphotransferase (r_4368)
   H2O + O(4)-phospho-L-tyrosine => L-tyrosine + phosphate  (cytoplasm)

6. 4-Hydroxyphenylpyruvate:oxygen oxidoreductase (hydroxylating,decarboxylating) (r_4485)
   3-(4-hydroxyphenyl)pyruvate + oxygen => CO2 + homogentisate  (cytoplasm)

7. Homogentisate:oxygen 1,2-oxidoreductase (decyclizing) (r_4486)
   oxygen + homogentisate => H+ + 4-maleylacetoacetate  (cytoplasm)

8. 4-Maleylacetoacetate cis-trans-isomerase (r_4487)
   4-maleylacetoacetate => 4-fumarylacetoacetate  (cytoplasm)

9. 4-fumarylacetoacetate fumarylhydrolase (r_4488)
   H2O + 4-fumarylacetoacetate => fumarate + H+ + acetoacetate  (cytoplasm)